Organism: Saccharomyces cerevisiae S288C
Source: YMDB

Reactions of these enzymes among the pathway's metabolites
1. PA(10:0/15:1(9Z)) + Hydrogen Ion + Cytidine triphosphate => Pyrophosphate + CDP-DG(10:0/15:1(9Z)); enzyme: Phosphatidate cytidylyltransferase (CDS1), Phosphatidate cytidylyltransferase, mitochondrial (TAM41)
2. CDP-DG(10:0/15:1(9Z)) + Glycerol 3-phosphate => PGP(16:0/16:0) + Hydrogen Ion + Cytidine monophosphate; enzyme: CDP-diacylglycerol--glycerol-3-phosphate 3-phosphatidyltransferase (PGS1)
3. PGP(16:0/16:0) + water => phosphate + PG(16:0/16:0); enzyme: Phosphatidylglycerophosphatase GEP4, mitochondrial (GEP4)
4. PG(16:0/16:0) + CDP-DG(20:0/27:1(11Z)) => Cytidine monophosphate + Hydrogen Ion + CL(10:0/15:1(9Z)/20:0/27:1(11Z)); enzyme: Cardiolipin synthase (CRD1)
5. CL(10:0/15:1(9Z)/20:0/27:1(11Z)) => 1-MLCL(0:0/10:0/15:1(9Z)/20:0); enzyme: Cld1p (N1P9W4)
6. 2-MLCL(10:0/15:1(9Z)/20:0/0:0) => CL(10:0/15:1(9Z)/20:0/27:1(11Z)); enzyme: Taz1p (N1NWI7)

Proteins
Probable 1-acyl-sn-glycerol-3-phosphate acyltransferase (SLC1, YDL052C, P33333); Glycerol-3-phosphate O-acyltransferase 1 (GPT1, YBL011W, P32784); Glycerol-3-phosphate O-acyltransferase 2 (GPT2, YKR067W, P36148); Lysophospholipid acyltransferase (ALE1, YOR175C, Q08548); CDP-diacylglycerol--glycerol-3-phosphate 3-phosphatidyltransferase (PGS1, YCL004W, P25578); Phosphatidate cytidylyltransferase (CDS1, YBR029C, P38221); Cardiolipin synthase (CRD1, YDL142C, Q07560); Lipase 5 (TGL5, YOR081C, Q12043); Lipase 4 (TGL4, YKR089C, P36165); Phosphatidylglycerophosphatase GEP4, mitochondrial (GEP4, YHR100C, P38812); Taz1p (N1NWI7); Cld1p (N1P9W4); Mitochondrial distribution and morphology protein 35 (MDM35, YKL053C-A, O60200); Mitochondrial distribution and morphology protein 10 (MDM10, YAL010C, P18409); Maintenance of mitochondrial morphology protein 1 (MMM1, YLL006W, P41800); Mitochondrial distribution and morphology protein 34 (MDM34, YGL219C, P53083); Phosphatidate cytidylyltransferase, mitochondrial (TAM41, YGR046W, P53230); Protein UPS1, mitochondrial (UPS1, YLR193C, Q05776); Lysophosphatidic acid:oleoyl-CoA acyltransferase 1 (LOA1, YPR139C, Q06508); Mitochondrial distribution and morphology protein 12 (MDM12, YOL009C, Q92328)

Metabolites
Coenzyme A; Glycerol 3-phosphate; Pyrophosphate; LPA(16:0/0:0); Cytidine triphosphate; Palmityl-CoA; Dihydroxyacetone phosphate; Cytidine monophosphate; NADPH; NADP; hexadec-2-enoyl-CoA; palmitoyl-CoA; hydron; water; phosphate; PA(16:0/16:1(9Z)); CL(10:0/15:1(9Z)/20:0/27:1(11Z)); 1-MLCL(0:0/10:0/15:1(9Z)/20:0); 2-MLCL(10:0/15:1(9Z)/20:0/0:0); CDP-DG(10:0/15:1(9Z)); CDP-DG(20:0/27:1(11Z)); PA(10:0/15:1(9Z)); PGP(16:0/16:0); PG(16:0/16:0); Glycerone phosphate

Pathway: Cardiolipin Biosynthesis CL(10:0/15:1(9Z)/20:0/27:1(11Z)) (PW005124)